Degradation of aromatic compounds - Aquaspirillum sp. LM1
KEGG pathway aql01220
Organism: Aquaspirillum sp. LM1 (Prokaryotes > Bacteria > Betaproteobacteria > Aquaspirillum)
Projected from a reference pathway through KEGG orthologs, so not all of it need apply to this organism.
Only part of this genome's gene assignments is listed here.
Class: Pathway map

Microorganisms are known to be capable of degrading diverse chemical substances including man-made chemicals in the environment that are mostly aromatic compounds. This diagram illustrates combination patterns of reaction modules for biodegradation of aromatic compounds, consisting of three main types of ring dihydroxylation modules, followed by meta- or ortho-cleavage modules, together with an optional preprocessing module for converting methyl group to carboxyl group on the aromatic ring.

Catechol meta-cleavage, catechol => acetyl-CoA / 4-methylcatechol => propanoyl-CoA (module M00569, complete in this genome):
1) Catechol => 2-Hydroxymuconate semialdehyde. Catechol + Oxygen <=> 2-Hydroxymuconate semialdehyde (R00816, EC 1.13.11.2). Catalysed by catechol 2,3-dioxygenase: BXU06_16855.
2) 2-Hydroxymuconate semialdehyde => 2-Hydroxymuconate. 2-Hydroxymuconate semialdehyde + NAD+ + H2O <=> 2-Hydroxymuconate + NADH + H+ (R02762, EC 1.2.1.85). Catalysed by aminomuconate-semialdehyde/2-hydroxymuconate-6-semialdehyde dehydrogenase: BXU06_16865.
3) 2-Hydroxymuconate <=> gamma-Oxalocrotonate (R03966, EC 5.3.2.6). Catalysed by 4-oxalocrotonate tautomerase: BXU06_01455, BXU06_16895.
4) gamma-Oxalocrotonate => 2-Hydroxy-2,4-pentadienoate. gamma-Oxalocrotonate <=> 2-Hydroxy-2,4-pentadienoate + CO2 (R02602, EC 4.1.1.77). Catalysed by 2-oxo-3-hexenedioate decarboxylase: BXU06_16890.
* Alternative to steps 2-4: 2-Hydroxymuconate semialdehyde => 2-Hydroxy-2,4-pentadienoate. 2-Hydroxy-2,4-pentadienoate + Formate <=> 2-Hydroxymuconate semialdehyde + H2O (R02604, EC 3.7.1.9). Catalysed by 2-hydroxymuconate-semialdehyde hydrolase: BXU06_16870.
5) 2-Hydroxy-2,4-pentadienoate => 4-Hydroxy-2-oxopentanoate. 2-Hydroxy-2,4-pentadienoate + H2O <=> 4-Hydroxy-2-oxopentanoate (R02601, EC 4.2.1.80). Catalysed by 2-keto-4-pentenoate hydratase: BXU06_16250, BXU06_17055; 2-oxopent-4-enoate/cis-2-oxohex-4-enoate hydratase: BXU06_16875.
6) 4-Hydroxy-2-oxopentanoate => Pyruvate + Acetaldehyde. Acetaldehyde + Pyruvate <=> 4-Hydroxy-2-oxopentanoate (R00750, EC 4.1.3.39). Catalysed by 4-hydroxy-2-oxovalerate/4-hydroxy-2-oxohexanoate aldolase: BXU06_16260, BXU06_16885, BXU06_17065.
7) Acetaldehyde => Acetyl-CoA. Acetaldehyde + CoA + NAD+ <=> Acetyl-CoA + NADH + H+ (R00228, EC 1.2.1.10). Catalysed by acetaldehyde/propanal dehydrogenase: BXU06_16255, BXU06_16880, BXU06_17060.
8) New starting compound: 4-Methylcatechol => 2-Hydroxy-5-methyl-cis,cis-muconic semialdehyde. 4-Methylcatechol + Oxygen <=> 2-Hydroxy-5-methyl-cis,cis-muconic semialdehyde (R05295, EC 1.13.11.2). Catalysed by catechol 2,3-dioxygenase: BXU06_16855.
9) 2-Hydroxy-5-methyl-cis,cis-muconic semialdehyde => 2-Hydroxy-5-methyl-cis,cis-muconate. 2-Hydroxy-5-methyl-cis,cis-muconic semialdehyde + NAD+ + H2O <=> 2-Hydroxy-5-methyl-cis,cis-muconate + NADH + H+ (R05353, EC 1.2.1.85). Catalysed by aminomuconate-semialdehyde/2-hydroxymuconate-6-semialdehyde dehydrogenase: BXU06_16865.
10) 2-Hydroxy-5-methyl-cis,cis-muconate <=> 2-Oxo-5-methyl-cis-muconate (R05389, EC 5.3.2.6). Catalysed by 4-oxalocrotonate tautomerase: BXU06_01455, BXU06_16895.
11) 2-Oxo-5-methyl-cis-muconate => 2-Hydroxy-cis-hex-2,4-dienoate. 2-Oxo-5-methyl-cis-muconate <=> 2-Hydroxy-cis-hex-2,4-dienoate + CO2 (R05374, EC 4.1.1.77). Catalysed by 2-oxo-3-hexenedioate decarboxylase: BXU06_16890.
* Alternative to steps 9-11: 2-Hydroxy-5-methyl-cis,cis-muconic semialdehyde => 2-Hydroxy-cis-hex-2,4-dienoate. 2-Hydroxy-5-methyl-cis,cis-muconic semialdehyde + H2O <=> Formate + 2-Hydroxy-cis-hex-2,4-dienoate (R05865, EC 3.7.1.9). Catalysed by 2-hydroxymuconate-semialdehyde hydrolase: BXU06_16870.
12) 2-Hydroxy-cis-hex-2,4-dienoate => 4-Hydroxy-2-oxohexanoic acid. 2-Hydroxy-cis-hex-2,4-dienoate + H2O <=> 4-Hydroxy-2-oxohexanoic acid (R05864, EC 4.2.1.132). Catalysed by 2-oxopent-4-enoate/cis-2-oxohex-4-enoate hydratase: BXU06_16875.
13) 4-Hydroxy-2-oxohexanoic acid => Pyruvate + Propanal. Propanal + Pyruvate <=> 4-Hydroxy-2-oxohexanoic acid (R05298, EC 4.1.3.43). Catalysed by 4-hydroxy-2-oxovalerate/4-hydroxy-2-oxohexanoate aldolase: BXU06_16260, BXU06_16885, BXU06_17065.
14) Propanal => Propanoyl-CoA. Propanal + NAD+ + CoA <=> Propanoyl-CoA + NADH + H+ (R09097, EC 1.2.1.87). Catalysed by acetaldehyde/propanal dehydrogenase: BXU06_16255, BXU06_16880, BXU06_17060.

Homoprotocatechuate degradation, homoprotocatechuate => 2-oxohept-3-enedioate (module M00533, complete in this genome):
1) 3,4-Dihydroxyphenylacetate => 2-Hydroxy-5-carboxymethylmuconate semialdehyde. 3,4-Dihydroxyphenylacetate + Oxygen <=> 2-Hydroxy-5-carboxymethylmuconate semialdehyde (R03303, EC 1.13.11.15). Catalysed by 3,4-dihydroxyphenylacetate 2,3-dioxygenase: BXU06_01545, BXU06_01550.
2) 2-Hydroxy-5-carboxymethylmuconate semialdehyde => 5-Carboxymethyl-2-hydroxymuconate. 2-Hydroxy-5-carboxymethylmuconate semialdehyde + NAD+ + H2O <=> 5-Carboxymethyl-2-hydroxymuconate + NADH + H+ (R04418, EC 1.2.1.60). Catalysed by 5-carboxymethyl-2-hydroxymuconic-semialdehyde dehydrogenase: BXU06_01540.
3) 5-Carboxymethyl-2-hydroxymuconate <=> 5-Carboxy-2-oxohept-3-enedioate (R04379, EC 5.3.3.10). Catalysed by 5-carboxymethyl-2-hydroxymuconate isomerase: BXU06_01555, BXU06_08970.
4) 5-Carboxy-2-oxohept-3-enedioate => 2-Hydroxyhepta-2,4-dienedioate. 5-Carboxy-2-oxohept-3-enedioate <=> 2-Hydroxyhepta-2,4-dienedioate + CO2 (R04380, EC 4.1.1.68). Catalysed by 5-oxopent-3-ene-1,2,5-tricarboxylate decarboxylase / 2-hydroxyhepta-2,4-diene-1,7-dioate isomerase: BXU06_01530, BXU06_01535.
5) 2-Hydroxyhepta-2,4-dienedioate => 2-Oxohept-3-enedioate. 2-Oxohept-3-enedioate <=> 2-Hydroxyhepta-2,4-dienedioate (R04134, EC 5.3.3.-). Catalysed by 5-oxopent-3-ene-1,2,5-tricarboxylate decarboxylase / 2-hydroxyhepta-2,4-diene-1,7-dioate isomerase: BXU06_01530, BXU06_01535.

Trans-cinnamate degradation, trans-cinnamate => acetyl-CoA (module M00545, partly present):
1) trans-Cinnamate => cis-3-(3-Carboxyethenyl)-3,5-cyclohexadiene-1,2-diol. trans-Cinnamate + Oxygen + NADH + H+ <=> cis-3-(3-Carboxyethenyl)-3,5-cyclohexadiene-1,2-diol + NAD+ (R06783, EC 1.14.12.19). Catalysed by 3-phenylpropionate/trans-cinnamate dioxygenase ferredoxin reductase component: BXU06_16210; 3-phenylpropionate/trans-cinnamate dioxygenase subunit alpha: BXU06_16235; 3-phenylpropionate/trans-cinnamate dioxygenase subunit beta: BXU06_16230.
2) cis-3-(3-Carboxyethenyl)-3,5-cyclohexadiene-1,2-diol => trans-2,3-Dihydroxycinnamate. cis-3-(3-Carboxyethenyl)-3,5-cyclohexadiene-1,2-diol + NAD+ <=> trans-2,3-Dihydroxycinnamate + NADH + H+ (R06785, EC 1.3.1.87). Catalysed by 2,3-dihydroxy-2,3-dihydrophenylpropionate dehydrogenase: BXU06_16220.
3) From the substrate of step 1: trans-Cinnamate => trans-3-Hydroxycinnamate. Reaction R06781.
4) trans-3-Hydroxycinnamate => trans-2,3-Dihydroxycinnamate. Reaction R06787.
5) trans-2,3-Dihydroxycinnamate => 2-Hydroxy-6-ketononatrienedioate. trans-2,3-Dihydroxycinnamate + Oxygen <=> 2-Hydroxy-6-ketononatrienedioate (R06788, EC 1.13.11.16). Catalysed by 2,3-dihydroxyphenylpropionate 1,2-dioxygenase: BXU06_16215, mhpB (BXU06_17035).
6) 2-Hydroxy-6-ketononatrienedioate => 2-Hydroxy-2,4-pentadienoate. 2-Hydroxy-6-ketononatrienedioate + H2O <=> 2-Hydroxy-2,4-pentadienoate + Fumarate (R06789, EC 3.7.1.14). Catalysed by 2-hydroxy-6-oxonona-2,4-dienedioate hydrolase: BXU06_16245, BXU06_17085.
7) 2-Hydroxy-2,4-pentadienoate => 4-Hydroxy-2-oxopentanoate. Reaction R02601 (BXU06_16250, BXU06_17055, BXU06_16875), as in step 5 of module M00569.
8) 4-Hydroxy-2-oxopentanoate => Acetaldehyde. Reaction R00750 (BXU06_16260, BXU06_16885, BXU06_17065), as in step 6 of module M00569.
9) Acetaldehyde => Acetyl-CoA. Reaction R00228 (BXU06_16255, BXU06_16880, BXU06_17060), as in step 7 of module M00569.

Further reactions:
* 2-Oxo-2,3-dihydrofuran-5-acetate => 3-Oxoadipate. 2-Oxo-2,3-dihydrofuran-5-acetate + H2O <=> 3-Oxoadipate (R02991, EC 3.1.1.24). Catalysed by 3-oxoadipate enol-lactonase: BXU06_05685.
* Benzene => Phenol. Benzene + Oxygen + NADH + H+ <=> Phenol + NAD+ + H2O (R10042, EC 1.14.13.244). Catalysed by phenol/toluene 2-monooxygenase (NADH) P3/A3: BXU06_12765, BXU06_16830; phenol/toluene 2-monooxygenase (NADH) P1/A1: BXU06_12755, BXU06_16820; phenol/toluene 2-monooxygenase (NADH) P2/A2: BXU06_12760, BXU06_16825; phenol/toluene 2-monooxygenase (NADH) P4/A4: BXU06_12770, BXU06_16835; phenol/toluene 2-monooxygenase (NADH) P5/A5: BXU06_12775, BXU06_16840.
* Phenol => Catechol. Phenol + Oxygen + NADH + H+ <=> Catechol + NAD+ + H2O (R10043, EC 1.14.13.244). Catalysed by phenol/toluene 2-monooxygenase (NADH) P3/A3: BXU06_12765, BXU06_16830; phenol/toluene 2-monooxygenase (NADH) P1/A1: BXU06_12755, BXU06_16820; phenol/toluene 2-monooxygenase (NADH) P2/A2: BXU06_12760, BXU06_16825; phenol/toluene 2-monooxygenase (NADH) P4/A4: BXU06_12770, BXU06_16835; phenol/toluene 2-monooxygenase (NADH) P5/A5: BXU06_12775, BXU06_16840.
* Succinate + 2-Hydroxy-2,4-pentadienoate => 2-Hydroxy-6-oxonona-2,4-diene-1,9-dioate. 2-Hydroxy-2,4-pentadienoate + Succinate <=> 2-Hydroxy-6-oxonona-2,4-diene-1,9-dioate + H2O (R02603, EC 3.7.1.14). Catalysed by 2-hydroxy-6-oxonona-2,4-dienedioate hydrolase: BXU06_16245, BXU06_17085.
* 2-Carboxy-2,5-dihydro-5-oxofuran-2-acetate => 2-Oxo-2,3-dihydrofuran-5-acetate. 2-Carboxy-2,5-dihydro-5-oxofuran-2-acetate <=> 2-Oxo-2,3-dihydrofuran-5-acetate + CO2 (R03470, EC 4.1.1.44). Catalysed by 4-carboxymuconolactone decarboxylase: BXU06_16365.
* 2,3-Dihydroxytoluene => 2-Hydroxy-6-keto-2,4-heptadienoate. 2,3-Dihydroxytoluene + Oxygen <=> 2-Hydroxy-6-keto-2,4-heptadienoate (R04089, EC 1.13.11.2). Catalysed by catechol 2,3-dioxygenase: BXU06_16855.
* Toluene => o-Cresol. Toluene + Oxygen + NADH + H+ <=> o-Cresol + NAD+ + H2O (R03560, EC 1.14.13.243). Catalysed by phenol/toluene 2-monooxygenase (NADH) P3/A3: BXU06_12765, BXU06_16830; phenol/toluene 2-monooxygenase (NADH) P1/A1: BXU06_12755, BXU06_16820; phenol/toluene 2-monooxygenase (NADH) P2/A2: BXU06_12760, BXU06_16825; phenol/toluene 2-monooxygenase (NADH) P4/A4: BXU06_12770, BXU06_16835; phenol/toluene 2-monooxygenase (NADH) P5/A5: BXU06_12775, BXU06_16840.
* o-Cresol => 2,3-Dihydroxytoluene. o-Cresol + Oxygen + NADH + H+ <=> 2,3-Dihydroxytoluene + NAD+ + H2O (R03608, EC 1.14.13.243). Catalysed by phenol/toluene 2-monooxygenase (NADH) P3/A3: BXU06_12765, BXU06_16830; phenol/toluene 2-monooxygenase (NADH) P1/A1: BXU06_12755, BXU06_16820; phenol/toluene 2-monooxygenase (NADH) P2/A2: BXU06_12760, BXU06_16825; phenol/toluene 2-monooxygenase (NADH) P4/A4: BXU06_12770, BXU06_16835; phenol/toluene 2-monooxygenase (NADH) P5/A5: BXU06_12775, BXU06_16840.
* Phenol => 4-Hydroxybenzoate. 4-Hydroxybenzoate <=> Phenol + CO2 (R01238, EC 4.1.1.61). Catalysed by flavin prenyltransferase: BXU06_01685.
* 3-Vinylcatechol => 2-Hydroxy-6-oxoocta-2,4,7-trienoate. 3-Vinylcatechol + Oxygen <=> 2-Hydroxy-6-oxoocta-2,4,7-trienoate (R05404, EC 1.13.11.2). Catalysed by catechol 2,3-dioxygenase: BXU06_16855.
* 2-Hydroxy-6-oxoocta-2,4,7-trienoate => Acrylic acid + 2-Hydroxy-2,4-pentadienoate. 2-Hydroxy-6-oxoocta-2,4,7-trienoate + H2O <=> 2-Hydroxy-2,4-pentadienoate + Acrylic acid (R05362, EC 3.7.1.9). Catalysed by 2-hydroxymuconate-semialdehyde hydrolase: BXU06_16870.
* 3-(2,3-Dihydroxyphenyl)propanoate => 2-Hydroxy-6-oxonona-2,4-diene-1,9-dioate. 3-(2,3-Dihydroxyphenyl)propanoate + Oxygen <=> 2-Hydroxy-6-oxonona-2,4-diene-1,9-dioate (R04376, EC 1.13.11.16). Catalysed by 2,3-dihydroxyphenylpropionate 1,2-dioxygenase: BXU06_16215, mhpB.
* Phenylpropanoate => cis-3-(Carboxy-ethyl)-3,5-cyclo-hexadiene-1,2-diol. Phenylpropanoate + Oxygen + NADH + H+ <=> cis-3-(Carboxy-ethyl)-3,5-cyclo-hexadiene-1,2-diol + NAD+ (R06782, EC 1.14.12.19). Catalysed by 3-phenylpropionate/trans-cinnamate dioxygenase ferredoxin reductase component: BXU06_16210; 3-phenylpropionate/trans-cinnamate dioxygenase subunit alpha: BXU06_16235; 3-phenylpropionate/trans-cinnamate dioxygenase subunit beta: BXU06_16230.
* cis-3-(Carboxy-ethyl)-3,5-cyclo-hexadiene-1,2-diol => 3-(2,3-Dihydroxyphenyl)propanoate. cis-3-(Carboxy-ethyl)-3,5-cyclo-hexadiene-1,2-diol + NAD+ <=> 3-(2,3-Dihydroxyphenyl)propanoate + NADH + H+ (R06784, EC 1.3.1.87). Catalysed by 2,3-dihydroxy-2,3-dihydrophenylpropionate dehydrogenase: BXU06_16220.
* 1-Hydroxymethylnaphthalene => 1-Naphthaldehyde. 1-Hydroxymethylnaphthalene + NAD+ <=> 1-Naphthaldehyde + NADH + H+ (R06917, EC 1.1.1.1). Catalysed by S-(hydroxymethyl)glutathione dehydrogenase / alcohol dehydrogenase: BXU06_11450.
* (2-Naphthyl)methanol => 2-Naphthaldehyde. (2-Naphthyl)methanol + NAD+ <=> 2-Naphthaldehyde + NADH + H+ (R06927, EC 1.1.1.1). Catalysed by S-(hydroxymethyl)glutathione dehydrogenase / alcohol dehydrogenase: BXU06_11450.

Modules complete in this genome:
* Homoprotocatechuate degradation, homoprotocatechuate => 2-oxohept-3-enedioate (M00533)
* Catechol meta-cleavage, catechol => acetyl-CoA / 4-methylcatechol => propanoyl-CoA (M00569)
